One subsystem of AGORA2 Escherichia coli DEC10E, a genome-scale metabolic model of Escherichia coli DEC10E, version 2.01: 31 reactions and 28 genes.

- phosphate + Sucrose <=> D-Fructose + D-Glucose 1-phosphate in the cytosol. Glucosyltransferase IV, reversible (EC 2.4.1.-), encoded by WP_000810500.1.
- D-Arabinose 5-phosphate + H2O + Phosphoenolpyruvate <=> 3-Deoxy-D-manno-octulosonate 8-phosphate + phosphate in the cytosol. 3-deoxy-D-manno-octulosonic-acid 8-phosphate synthease, reversible (EC 2.5.1.55), encoded by BE83_RS17010.
- H2O + 3-Deoxy-D-manno-octulosonate 8-phosphate => 3-Deoxy-D-manno-2-octulosonate + phosphate in the cytosol. 3-deoxy-manno-octulosonate-8-phosphatase (EC 3.1.3.45), encoded by BE83_RS06685.
- CTP + 3-Deoxy-D-manno-2-octulosonate => CMP-3-deoxy-D-manno-octulosonate + Diphosphate in the cytosol. 3-deoxy-manno-octulosonate cytidylyltransferase (EC 2.7.7.38), encoded by (BE83_RS18295 or WP_000011590.1) or (WP_000922446.1 or BE83_RS16225 or BE83_RS22450).
- CMP-3-deoxy-D-manno-octulosonate + KDO-lipid IV(A) <=> CMP + H+ + KDO(2)-lipid IV(A) in the cytosol. 3-deoxy-D-manno-octulosonic acid transferase (EC 2.4.99.13), no gene assigned.
- Dodecanoyl-ACP (n-C12:0ACP) + KDO(2)-lipid IV(A) => acyl carrier protein + KDO(2)-lipid IV(A) with laurate in the cytosol. Endotoxin Synthesis (lauroyl transferase) (EC 2.3.1.-), encoded by BE83_RS17675 or BE83_RS27140 or BE83_RS10910 or BE83_RS13820.
- KDO(2)-lipid IV(A) with laurate + Myristoyl-ACP (n-C14:0ACP) => acyl carrier protein + KDO(2)-lipid (A) in the cytosol. Endotoxin Synthesis (myristoyl transferase) (EC 2.3.1.-), encoded by WP_001295501.1.
- ADP-L-glycero-D-manno-heptose + KDO(2)-lipid (A) => ADP + H+ + heptosyl-kdo2-lipidA in the cytosol. heptosyltransferase I (LPS core synthesis) (EC 2.4.1.-), encoded by BE83_RS02820.
- ADP-L-glycero-D-manno-heptose + heptosyl-kdo2-lipidA => ADP + H+ + heptosyl-heptosyl-kdo2-lipidA in the cytosol. heptosyltransferase II (LPS core synthesis) (EC 2.4.1.-), encoded by BE83_RS02815.
- ATP + heptosyl-heptosyl-kdo2-lipidA => ADP + H+ + phospho-heptosyl-heptosyl-kdo2-lipidA in the cytosol. LPS heptose kinase I (LPS core synthesis) (EC 2.7.1.166), encoded by BE83_RS02840.
- ADP-L-glycero-D-manno-heptose + phospho-heptosyl-heptosyl-kdo2-lipidA => ADP + H+ + heptosyl-phospho-heptosyl-heptosyl-kdo2-lipidA in the cytosol. heptosyltransferase III (LPS core synthesis) (EC 2.4.1.-), no gene assigned.
- ATP + heptosyl-phospho-heptosyl-heptosyl-kdo2-lipidA => ADP + H+ + phospho-heptosyl-phospho-heptosyl-heptosyl-kdo2-lipidA in the cytosol. LPS heptose kinase II (LPS core synthesis) (EC 2.7.1.167), no gene assigned.
- CMP-3-deoxy-D-manno-octulosonate + phospho-heptosyl-phospho-heptosyl-heptosyl-kdo2-lipidA => CMP + H+ + kdo-phospho-heptosyl-phospho-heptosyl-heptosyl-kdo2-lipidA in the cytosol. 3-deoxy-D-manno-octulosonic acid transferase III (LPS core biosynthesis) (EC 2.4.99.12), no gene assigned.
- dTDP-L-rhamnose + kdo-phospho-heptosyl-phospho-heptosyl-heptosyl-kdo2-lipidA => dTDP + H+ + inner core oligosaccharide lipid A (E coli) in the cytosol. rhamnosyltransferase I (LPS core biosynthesis) (EC 2.4.1.-), no gene assigned.
- inner core oligosaccharide lipid A (E coli) + UDPglucose => glucosyl-inner core oligosaccharide lipid A + H+ + UDP in the cytosol. glucosyltransferase I (LPS core synthesis) (EC 2.4.1.-), encoded by BE83_RS02845.
- glucosyl-inner core oligosaccharide lipid A + UDPglucose => galactosyl-glucosyl-inner core oligosaccharide lipid A + H+ + UDP in the cytosol. galactosyltransferase I (LPS core synthesis) (EC 2.4.1.-), no gene assigned.
- galactosyl-glucosyl-inner core oligosaccharide lipid A + UDPglucose => glucosyl-galactosyl-glucosyl-inner core oligosaccharide lipid A + H+ + UDP in the cytosol. glucosyltransferase II (LPS core synthesis) (EC 2.4.1.-), encoded by BE83_RS02835.
- glucosyl-galactosyl-glucosyl-inner core oligosaccharide lipid A + UDPglucose => glucosyl-glucosyl-galactosyl-glucosyl-inner core oligosaccharide lipid A + H+ + UDP in the cytosol. glucosyltransferase III (LPS core synthesis) (EC 2.4.1.-), no gene assigned.
- ADP-L-glycero-D-manno-heptose + glucosyl-glucosyl-galactosyl-glucosyl-inner core oligosaccharide lipid A => ADP + core oligosaccharide lipid A + H+ in the cytosol. heptosyltransferase IV (LPS core synthesis) (EC 2.4.1.56), encoded by BE83_RS02830.
- CMP-3-deoxy-D-manno-octulosonate + 2,3,23-Tetrakis(beta-hydroxymyristoyl)-D-glucosaminyl-1,6-beta-D-glucosamine 1,4-bisphosphate => CMP + H+ + KDO-lipid IV(A) in the cytosol. 3-deoxy-D-manno-octulosonic acid transferase (EC 2.4.99.12), no gene assigned.
- Sedoheptulose 7-phosphate <=> D-Glycero-D-manno-heptose 7-phosphate in the cytosol. sedoheptulose 7-phosphate isomerase (reversible) (EC 5.3.1.-), no gene assigned.
- ATP + D-Glycero-D-manno-heptose 7-phosphate => ADP + D-Glycero-D-manno-heptose 1,7-bisphosphate + H+ in the cytosol. D-glycero-D-manno-heptose 7-phosphate kinase (EC 2.7.1.167, 2.7.7.70), no gene assigned.
- D-Glycero-D-manno-heptose 1,7-bisphosphate + H2O => D-Glycero-D-manno-heptose 1-phosphate + phosphate in the cytosol. D-glycero-D-manno-heptose 1,7-bisphosphate phosphatase (EC 3.1.3.82, 3.1.3.83), no gene assigned.
- ATP + D-Glycero-D-manno-heptose 1-phosphate + H+ => ADP-D-glycero-D-manno-heptose + Diphosphate in the cytosol. D-glycero-D-manno-hepose 1-phosphate adenyltransferase (EC 2.7.1.167, 2.7.7.70), no gene assigned.
- ADP-D-glycero-D-manno-heptose => ADP-L-glycero-D-manno-heptose in the cytosol. ADP-D-glycero-D-manno-heptose epimerase (EC 5.1.3.20), encoded by BE83_RS02810.
- dTDP-4-dehydro-6-deoxy-L-mannose(2-) + H+ + NADPH <=> dTDP-L-rhamnose + NADP+ in the cytosol. dTDP-4-dehydrorhamnose reductase, reversible (EC 1.1.1.133), no gene assigned.
- H2O + UDP-3-O-(3-hydroxytetradecanoyl)-N-acetylglucosamine => Acetate + UDP-3-O-(3-hydroxytetradecanoyl)-D-glucosamine in the cytosol. UDP-3-O-acetylglucosamine deacetylase (EC 3.5.1.108), encoded by BE83_RS22805 or WP_000595482.1.
- (R)-3-Hydroxytetradecanoyl-[acyl-carrier protein] + UDP-3-O-(3-hydroxytetradecanoyl)-D-glucosamine => acyl carrier protein + H+ + UDP-2,3-bis(3-hydroxytetradecanoyl)glucosamine in the cytosol. UDP-3-O-(3-hydroxymyristoyl)glucosamine acyltransferase (EC 2.3.1.191), encoded by BE83_RS22430.
- 2,3-Bis(3-hydroxytetradecanoyl)-beta-D-glucosaminyl 1-phosphate + UDP-2,3-bis(3-hydroxytetradecanoyl)glucosamine => H+ + Lipid A Disaccharide + UDP in the cytosol. Lipid A disaccaride synthase (EC 2.4.1.182), encoded by WP_000139654.1 or BE83_RS22415.
- ATP + Lipid A Disaccharide => ADP + H+ + 2,3,23-Tetrakis(beta-hydroxymyristoyl)-D-glucosaminyl-1,6-beta-D-glucosamine 1,4-bisphosphate in the cytosol. Tetraacyldisaccharide 4kinase (EC 2.7.1.130), encoded by WP_000570540.1 or BE83_RS18310.
- H2O + UDP-2,3-bis(3-hydroxytetradecanoyl)glucosamine => 2 H+ + 2,3-Bis(3-hydroxytetradecanoyl)-beta-D-glucosaminyl 1-phosphate + UMP in the cytosol. UDP-sugar hydrolase (EC 3.6.1.45), encoded by BE83_RS20710.

Genes: BE83_RS02810, BE83_RS17675, BE83_RS27140, BE83_RS10910, BE83_RS13820, WP_001295501.1, BE83_RS02845, BE83_RS02835, WP_000810500.1, BE83_RS02840, BE83_RS02820, BE83_RS02815, BE83_RS02830, BE83_RS18295, WP_000011590.1, WP_000922446.1, BE83_RS16225, BE83_RS22450, BE83_RS06685, BE83_RS17010, WP_000139654.1, BE83_RS22415, WP_000570540.1, BE83_RS18310, BE83_RS22430, BE83_RS22805, WP_000595482.1, BE83_RS20710

Subsystem: Lipopolysaccharide biosynthesis